# De Novo Triacylglycerol Biosynthesis TG(24:0/16:0/24:1(15Z)) (SMP0020122, PW020997)

Organism: Homo sapiens
Category: Metabolite Pathway / Metabolic

## Description
A triglyceride (TG, triacylglycerol, TAG, or triacylglyceride) is an ester derived from glycerol and three fatty acids. Triglycerides are the main constituents of body fat in humans and other animals, as well as vegetable fat. They are also present in the blood to enable the bidirectional transference of adipose fat and blood glucose from the liver, and are a major component of human skin oils. (Wikipedia) De novo biosynthesis of triglycerides is also known as the phosphatidic acid pathway, and it is mainly associated with the liver and adipose tissue. All membrane-localized enzymes are coloured dark green in the image. First, dihydroxyacetone phosphate (or glycerone phosphate) from glycolysis is used by the cytosolic enzyme glycerol-3-phosphate dehydrogenase [NAD(+)] to synthesize sn-glycerol 3-phosphate. Second, the mitochondrial outer membrane enzyme glycerol-3-phosphate acyltransferase esterifies an acyl-group to the sn-1 position of sn-glycerol 3-phosphate to form 1-acyl-sn-glycerol 3-phosphate (lysophosphatidic acid or LPA). The next three steps are localized to the endoplasmic reticulum membrane. The enzyme 1-acyl-sn-glycerol-3-phosphate acyltransferase converts LPA into phosphatidic acid (1,2-diacyl-sn-glycerol 3-phosphate) by esterifying an acyl-group to the sn-2 position of the glycerol backbone. Next, magnesium-dependent phosphatidate phosphatase catalyzes the conversion of phosphatidic acid into diacylglycerol. Last, the enzyme diacylglycerol O-acyltransferase synthesizes triacylglycerol from diacylglycerol and a fatty acyl-CoA.

## Reactions
1. NADH + Dihydroxyacetone phosphate + Hydrogen Ion => NAD + Glycerol 3-phosphate; catalysed by Glycerol-3-phosphate dehydrogenase [NAD(+)], cytoplasmic (GPD1)
2. Tetracosanoyl-CoA + Glycerol 3-phosphate => Coenzyme A + LPA(24:0/0:0); catalysed by Glycerol-3-phosphate acyltransferase 1, mitochondrial (GPAM)
3. Palmityl-CoA + LPA(24:0/0:0) => Coenzyme A + PA(24:0/16:0); catalysed by 1-acyl-sn-glycerol-3-phosphate acyltransferase alpha (AGPAT1)
4. Water + PA(24:0/16:0) => Phosphate + DG(24:0/16:0/0:0); catalysed by Phosphatidate phosphatase LPIN1 (LPIN1)
5. Nervonoyl-CoA + DG(24:0/16:0/0:0) => TG(24:0/16:0/24:1(15Z)) + Coenzyme A; catalysed by Diacylglycerol O-acyltransferase 1 (DGAT1)

## Linked pathways
Glycolysis via Dihydroxyacetone phosphate

## Proteins
Glycerol-3-phosphate acyltransferase 1, mitochondrial (GPAM, Q9HCL2); Glycerol-3-phosphate dehydrogenase [NAD(+)], cytoplasmic (GPD1, P21695); 1-acyl-sn-glycerol-3-phosphate acyltransferase alpha (AGPAT1, Q99943); Diacylglycerol O-acyltransferase 1 (DGAT1, O75907); Phosphatidate phosphatase LPIN1 (LPIN1, Q14693)

## Metabolites
Coenzyme A; DG(24:0/16:0/0:0); Dihydroxyacetone phosphate; Glycerol 3-phosphate; Hydrogen Ion; LPA(24:0/0:0); NAD; NADH; Nervonoyl-CoA; PA(24:0/16:0); Palmityl-CoA; Phosphate; TG(24:0/16:0/24:1(15Z)); Tetracosanoyl-CoA; Water

## References
PMID 18238778, PMID 21873652, PMID 16214399, PMID 8944226, PMID 24549054, PMID 7772607, PMID 14702039, PMID 17974005